A KEGG organism pathway
Organism: Rhizobium rhododendri (Prokaryotes > Bacteria > Alphaproteobacteria > Rhizobium)
The steps and any description are KEGG's general ones. This genome's genes are matched to them by orthology.
Only part of this genome's gene assignments is listed here.

## Reaction sequence 1
1. Pyruvate => (S)-2-Acetolactate. (S)-2-Acetolactate + CO2 <=> 2 Pyruvate (R00226, EC 2.2.1.6). Catalysed by acetolactate synthase I/II/III large subunit: PR018_08760, PR018_09225; acetolactate synthase I/III small subunit: ilvN (PR018_08755).
2. (S)-2-Acetolactate <=> 3-Hydroxy-3-methyl-2-oxobutanoic acid (R05071, EC 1.1.1.86). Catalysed by ketol-acid reductoisomerase: ilvC (PR018_08685).
3. 3-Hydroxy-3-methyl-2-oxobutanoic acid => (R)-2,3-Dihydroxy-3-methylbutanoate. (R)-2,3-Dihydroxy-3-methylbutanoate + NADP+ <=> 3-Hydroxy-3-methyl-2-oxobutanoic acid + NADPH + H+ (R04440, EC 1.1.1.86). Catalysed by ketol-acid reductoisomerase: ilvC.
* Alternative to steps 2-3: (S)-2-Acetolactate => (R)-2,3-Dihydroxy-3-methylbutanoate. (R)-2,3-Dihydroxy-3-methylbutanoate + NADP+ <=> (S)-2-Acetolactate + NADPH + H+ (R04439, EC 1.1.1.86). Catalysed by ketol-acid reductoisomerase: ilvC.
4. (R)-2,3-Dihydroxy-3-methylbutanoate => 3-Methyl-2-oxobutanoic acid. (R)-2,3-Dihydroxy-3-methylbutanoate <=> 3-Methyl-2-oxobutanoic acid + H2O (R04441, EC 4.2.1.9). Catalysed by dihydroxy-acid dehydratase: ilvD (PR018_05660).
5. 3-Methyl-2-oxobutanoic acid <=> L-Valine. L-Valine + 2-Oxoglutarate <=> 3-Methyl-2-oxobutanoic acid + L-Glutamate (R01214, EC 2.6.1.42). Catalysed by branched-chain amino acid aminotransferase: PR018_02955, PR018_09545.
6. New starting compound: 2-Oxobutanoate => (S)-2-Aceto-2-hydroxybutanoate. Pyruvate + 2-Oxobutanoate <=> (S)-2-Aceto-2-hydroxybutanoate + CO2 (R08648, EC 2.2.1.6). Catalysed by acetolactate synthase I/II/III large subunit: PR018_08760, PR018_09225; acetolactate synthase I/III small subunit: ilvN.
7. (S)-2-Aceto-2-hydroxybutanoate <=> (R)-3-Hydroxy-3-methyl-2-oxopentanoate (R05069, EC 1.1.1.86). Catalysed by ketol-acid reductoisomerase: ilvC.
8. (R)-3-Hydroxy-3-methyl-2-oxopentanoate => (R)-2,3-Dihydroxy-3-methylpentanoate. (R)-2,3-Dihydroxy-3-methylpentanoate + NADP+ <=> (R)-3-Hydroxy-3-methyl-2-oxopentanoate + NADPH + H+ (R05068, EC 1.1.1.86). Catalysed by ketol-acid reductoisomerase: ilvC.
9. (R)-2,3-Dihydroxy-3-methylpentanoate => (S)-3-Methyl-2-oxopentanoic acid. (R)-2,3-Dihydroxy-3-methylpentanoate <=> (S)-3-Methyl-2-oxopentanoic acid + H2O (R05070, EC 4.2.1.9). Catalysed by dihydroxy-acid dehydratase: ilvD.
10. (S)-3-Methyl-2-oxopentanoic acid <=> L-Isoleucine. L-Isoleucine + 2-Oxoglutarate <=> (S)-3-Methyl-2-oxopentanoic acid + L-Glutamate (R02199, EC 2.6.1.42). Catalysed by branched-chain amino acid aminotransferase: PR018_02955, PR018_09545.

## Reaction sequence 2
1. Oxaloacetate + Acetyl-CoA => Citrate. Citrate + CoA <=> Acetyl-CoA + H2O + Oxaloacetate (R00351, EC 2.3.3.1). Catalysed by citrate synthase: gltA (PR018_06105), PR018_06560, PR018_06565.
2. Citrate => Isocitrate. Citrate <=> cis-Aconitate + H2O (R01325, EC 4.2.1.3). Catalysed by aconitate hydratase: acnA (PR018_14625). Then: Isocitrate <=> cis-Aconitate + H2O (R01900, EC 4.2.1.3). Catalysed by aconitate hydratase: acnA. Alternatively: Citrate <=> Isocitrate (R01324, EC 4.2.1.3). Catalysed by aconitate hydratase: acnA.
3. Isocitrate => 2-Oxoglutarate. Isocitrate + NADP+ <=> Oxalosuccinate + NADPH + H+ (R01899, EC 1.1.1.42). Catalysed by isocitrate dehydrogenase: PR018_07435. Then: Oxalosuccinate <=> 2-Oxoglutarate + CO2 (R00268, EC 1.1.1.42). Catalysed by isocitrate dehydrogenase: PR018_07435. Alternatively: Isocitrate + NADP+ <=> 2-Oxoglutarate + CO2 + NADPH + H+ (R00267, EC 1.1.1.42). Catalysed by isocitrate dehydrogenase: PR018_07435.

## Reaction sequence 3
1. L-Glutamate => N-Acetyl-L-glutamate. Acetyl-CoA + L-Glutamate <=> CoA + N-Acetyl-L-glutamate (R00259, EC 2.3.1.1). Catalysed by glutamate N-acetyltransferase / amino-acid N-acetyltransferase: argJ (PR018_13775).
2. N-Acetyl-L-glutamate => N-Acetyl-L-glutamate 5-phosphate. ATP + N-Acetyl-L-glutamate <=> ADP + N-Acetyl-L-glutamate 5-phosphate (R02649, EC 2.7.2.8). Catalysed by acetylglutamate kinase: argB (PR018_00365).
3. N-Acetyl-L-glutamate 5-phosphate => N-Acetyl-L-glutamate 5-semialdehyde. N-Acetyl-L-glutamate 5-semialdehyde + Orthophosphate + NADP+ <=> N-Acetyl-L-glutamate 5-phosphate + NADPH + H+ (R03443, EC 1.2.1.38). Catalysed by N-acetyl-gamma-glutamyl-phosphate reductase: argC (PR018_04620).
4. N-Acetyl-L-glutamate 5-semialdehyde => N-Acetylornithine. N-Acetylornithine + 2-Oxoglutarate <=> N-Acetyl-L-glutamate 5-semialdehyde + L-Glutamate (R02283, EC 2.6.1.11). Catalysed by acetylornithine/N-succinyldiaminopimelate aminotransferase: PR018_00640.
5. N-Acetylornithine => L-Ornithine. N-Acetylornithine + H2O <=> Acetate + L-Ornithine (R00669, EC 3.5.1.16). Catalysed by acetylornithine deacetylase: argE (PR018_23765). Alternatively: N-Acetylornithine + L-Glutamate <=> L-Ornithine + N-Acetyl-L-glutamate (R02282, EC 2.3.1.35). Catalysed by glutamate N-acetyltransferase / amino-acid N-acetyltransferase: argJ.

## Reaction sequence 4
1. 3-Methyl-2-oxobutanoic acid + Acetyl-CoA => alpha-Isopropylmalate. alpha-Isopropylmalate + CoA <=> Acetyl-CoA + 3-Methyl-2-oxobutanoic acid + H2O (R01213, EC 2.3.3.13). Catalysed by 2-isopropylmalate synthase: cimA (PR018_03955), leuA (PR018_10090).
2. alpha-Isopropylmalate => (2R,3S)-3-Isopropylmalate. alpha-Isopropylmalate <=> 2-Isopropylmaleate + H2O (R03968, EC 4.2.1.33). Catalysed by 3-isopropylmalate/(R)-2-methylmalate dehydratase large subunit: leuC (PR018_14725); 3-isopropylmalate/(R)-2-methylmalate dehydratase small subunit: leuD (PR018_15290). Then: (2R,3S)-3-Isopropylmalate <=> 2-Isopropylmaleate + H2O (R04001, EC 4.2.1.33). Catalysed by 3-isopropylmalate/(R)-2-methylmalate dehydratase large subunit: leuC; 3-isopropylmalate/(R)-2-methylmalate dehydratase small subunit: leuD.
3. (2R,3S)-3-Isopropylmalate => 4-Methyl-2-oxopentanoate. (2R,3S)-3-Isopropylmalate + NAD+ <=> (2S)-2-Isopropyl-3-oxosuccinate + NADH + H+ (R04426, EC 1.1.1.85). Catalysed by 3-isopropylmalate dehydrogenase: leuB (PR018_15550). Then: 4-Methyl-2-oxopentanoate + CO2 <=> (2S)-2-Isopropyl-3-oxosuccinate (R01652). Non-enzymatic.

## Reaction sequence 5 (genes listed for only part of it)
1. Pyruvate => (R)-2-Methylmalate. Reaction R07399.
2. (R)-2-Methylmalate => 2-Methylmaleate. (R)-2-Methylmalate <=> 2-Methylmaleate + H2O (R03896, EC 4.2.1.35). Catalysed by 3-isopropylmalate/(R)-2-methylmalate dehydratase large subunit: leuC; 3-isopropylmalate/(R)-2-methylmalate dehydratase small subunit: leuD.
3. 2-Methylmaleate => D-erythro-3-Methylmalate. 2-Methylmaleate + H2O <=> D-erythro-3-Methylmalate (R03898, EC 4.2.1.35). Catalysed by 3-isopropylmalate/(R)-2-methylmalate dehydratase large subunit: leuC; 3-isopropylmalate/(R)-2-methylmalate dehydratase small subunit: leuD.
4. D-erythro-3-Methylmalate => 2-Oxobutanoate. 2-Oxobutanoate + CO2 + NADH + H+ <=> D-erythro-3-Methylmalate + NAD+ (R00994, EC 1.1.1.85). Catalysed by 3-isopropylmalate dehydrogenase: leuB.

## Further reactions
* L-Aspartate => 4-Phospho-L-aspartate. ATP + L-Aspartate <=> ADP + 4-Phospho-L-aspartate (R00480, EC 2.7.2.4). Catalysed by aspartate kinase: PR018_13690.
* 4-Phospho-L-aspartate => L-Aspartate 4-semialdehyde. L-Aspartate 4-semialdehyde + Orthophosphate + NADP+ <=> 4-Phospho-L-aspartate + NADPH + H+ (R02291, EC 1.2.1.11). Catalysed by aspartate-semialdehyde dehydrogenase: PR018_15465.
* Links 2-Oxoglutarate + L-Phenylalanine and L-Glutamate + Phenylpyruvate. L-Phenylalanine + 2-Oxoglutarate <=> Phenylpyruvate + L-Glutamate (R00694, EC 2.6.1.1). Catalysed by aspartate aminotransferase: PR018_09790.
* Links 2-Oxoglutarate + L-Tyrosine and L-Glutamate + 3-(4-Hydroxyphenyl)pyruvate. L-Tyrosine + 2-Oxoglutarate <=> 3-(4-Hydroxyphenyl)pyruvate + L-Glutamate (R00734, EC 2.6.1.1). Catalysed by aspartate aminotransferase: PR018_09790.
* 2-Oxoglutarate => Succinyl-CoA. 2-Oxoglutarate + CoA + NAD+ <=> Succinyl-CoA + CO2 + NADH + H+ (R08549, EC 1.2.1.105). Catalysed by 2-oxoglutarate dehydrogenase E1 component: PR018_14350; dihydrolipoyl dehydrogenase: lpdA (PR018_06160), lpdA (PR018_14325); 2-oxoglutarate dehydrogenase E2 component (dihydrolipoamide succinyltransferase): odhB (PR018_14345).
* 2-Oxoadipate => Glutaryl-CoA. 2-Oxoadipate + CoA + NAD+ <=> Glutaryl-CoA + CO2 + NADH + H+ (R01933, EC 1.2.1.-). Catalysed by dihydrolipoyl dehydrogenase: lpdA; 2-oxoglutarate dehydrogenase E2 component (dihydrolipoamide succinyltransferase): odhB.
* Pyruvate => Acetyl-CoA. Pyruvate + CoA + NAD+ <=> Acetyl-CoA + CO2 + NADH + H+ (R00209, EC 1.2.1.104). Catalysed by pyruvate dehydrogenase E1 component subunit alpha: pdhA (PR018_06140); pyruvate dehydrogenase E1 component subunit beta: PR018_06145; dihydrolipoyl dehydrogenase: lpdA; pyruvate dehydrogenase E2 component (dihydrolipoyllysine-residue acetyltransferase): PR018_06150, PR018_27170.
* 3-Methyl-2-oxobutanoic acid => 2-Methylpropanoyl-CoA. 3-Methyl-2-oxobutanoic acid + CoA + NAD+ <=> 2-Methylpropanoyl-CoA + CO2 + NADH + H+ (R01210, EC 1.2.1.25). Catalysed by dihydrolipoyl dehydrogenase: lpdA.
* 2-Oxobutanoate <=> (S)-2-Aminobutanoate. (S)-2-Aminobutanoate + 2-Oxoglutarate <=> 2-Oxobutanoate + L-Glutamate (R10991, EC 2.6.1.42). Catalysed by branched-chain amino acid aminotransferase: PR018_02955, PR018_09545.
* (S)-3-Methyl-2-oxopentanoic acid => (S)-2-Methylbutanoyl-CoA. (S)-3-Methyl-2-oxopentanoic acid + CoA + NAD+ <=> (S)-2-Methylbutanoyl-CoA + CO2 + NADH + H+ (R03171, EC 1.2.1.25). Catalysed by dihydrolipoyl dehydrogenase: lpdA.
* Oxaloacetate <=> L-Aspartate. L-Aspartate + 2-Oxoglutarate <=> Oxaloacetate + L-Glutamate (R00355, EC 2.6.1.1). Catalysed by aspartate aminotransferase: PR018_09790.
* alpha-Isopropylmalate => (2R,3S)-3-Isopropylmalate. (2R,3S)-3-Isopropylmalate <=> alpha-Isopropylmalate (R10170, EC 4.2.1.33). Catalysed by 3-isopropylmalate/(R)-2-methylmalate dehydratase large subunit: leuC; 3-isopropylmalate/(R)-2-methylmalate dehydratase small subunit: leuD.
* (2R,3S)-3-Isopropylmalate => 4-Methyl-2-oxopentanoate. (2R,3S)-3-Isopropylmalate + NAD+ <=> 4-Methyl-2-oxopentanoate + CO2 + NADH + H+ (R10052, EC 1.1.1.85). Catalysed by 3-isopropylmalate dehydrogenase: leuB.
* 4-Methyl-2-oxopentanoate <=> L-Leucine. L-Leucine + 2-Oxoglutarate <=> 4-Methyl-2-oxopentanoate + L-Glutamate (R01090, EC 2.6.1.42). Catalysed by branched-chain amino acid aminotransferase: PR018_02955, PR018_09545.
* 4-Methyl-2-oxopentanoate => 3-Methylbutanoyl-CoA. 4-Methyl-2-oxopentanoate + CoA + NAD+ <=> 3-Methylbutanoyl-CoA + CO2 + NADH + H+ (R01651, EC 1.2.1.25). Catalysed by dihydrolipoyl dehydrogenase: lpdA.
* 2-(2'-Methylthio)ethylmalic acid <=> 3-(2'-Methylthio)ethylmalic acid (R08620, EC 4.2.1.170). Catalysed by 3-isopropylmalate/(R)-2-methylmalate dehydratase large subunit: leuC.
* Links 2-Oxo-5-methylthiopentanoic acid and Homomethionine. 2-Oxo-5-methylthiopentanoic acid + L-Amino acid <=> Homomethionine + 2-Oxo acid (R08622, EC 2.6.1.-). Catalysed by branched-chain amino acid aminotransferase: PR018_02955, PR018_09545.
* 2-(3'-Methylthio)propylmalic acid <=> 3-(3'-Methylthio)propylmalic acid (R08624, EC 4.2.1.170). Catalysed by 3-isopropylmalate/(R)-2-methylmalate dehydratase large subunit: leuC.
* Links 2-Oxo-6-methylthiohexanoic acid and Dihomomethionine. 2-Oxo-6-methylthiohexanoic acid + L-Amino acid <=> Dihomomethionine + 2-Oxo acid (R08626, EC 2.6.1.-). Catalysed by branched-chain amino acid aminotransferase: PR018_02955, PR018_09545.
* 2-(4'-Methylthio)butylmalic acid <=> 3-(4'-Methylthio)butylmalic acid (R08628, EC 4.2.1.170). Catalysed by 3-isopropylmalate/(R)-2-methylmalate dehydratase large subunit: leuC.
* 2-(5'-Methylthio)pentylmalic acid <=> 3-(5'-Methylthio)pentylmalic acid (R08634, EC 4.2.1.170). Catalysed by 3-isopropylmalate/(R)-2-methylmalate dehydratase large subunit: leuC.
* 2-(6'-Methylthio)hexylmalic acid <=> 3-(6'-Methylthio)hexylmalic acid (R08641, EC 4.2.1.170). Catalysed by 3-isopropylmalate/(R)-2-methylmalate dehydratase large subunit: leuC.
* 2-(7'-Methylthio)heptylmalic acid <=> 3-(7'-Methylthio)heptylmalic acid (R08645, EC 4.2.1.170). Catalysed by 3-isopropylmalate/(R)-2-methylmalate dehydratase large subunit: leuC.

The pathway described above: 2-Oxocarboxylic acid metabolism - Rhizobium rhododendri
KEGG pathway rrho01210
Class: Pathway map

## Modules complete in this genome
* Valine/isoleucine biosynthesis, pyruvate => valine / 2-oxobutanoate => isoleucine (M00019)
* Ornithine biosynthesis, glutamate => ornithine (M00028)
* Citrate cycle, first carbon oxidation, oxaloacetate => 2-oxoglutarate (M00010)
* Citrate cycle, second carbon oxidation, 2-oxoglutarate => oxaloacetate (M00011)
* Leucine biosynthesis, 2-oxoisovalerate => 2-oxoisocaproate (M00432)
* Pyruvate oxidation, pyruvate => acetyl-CoA (M00307)
